Transport [vm, gm] in Saccharomyces cerevisiae S288C
Subsystem of Model Exported from COBRA Toolbox (hongzhonglu/yeast_GEM_multi_omics_analysis), a genome-scale metabolic model of Saccharomyces cerevisiae S288C. It holds 8 reactions.

reaction | equation | compartment | EC | gene rule | PMID
r_3941: 1-phosphatidyl-1D-myo-inositol 3-phosphate (1-16:0, 2-16:1) transport, vacuolar membrane-Golgi membrane | 1-phosphatidyl-1D-myo-inositol 3-phosphate (1-16:0, 2-16:1) (s_3392) ⇌ 1-phosphatidyl-1D-myo-inositol 3-phosphate (1-16:0, 2-16:1) (s_3568) | cytoplasm | - | - | -
r_3942: 1-phosphatidyl-1D-myo-inositol 3-phosphate (1-16:1, 2-16:1) transport, vacuolar membrane-Golgi membrane | 1-phosphatidyl-1D-myo-inositol 3-phosphate (1-16:1, 2-16:1) (s_3393) ⇌ 1-phosphatidyl-1D-myo-inositol 3-phosphate (1-16:1, 2-16:1) (s_3569) | cytoplasm | - | - | -
r_3943: 1-phosphatidyl-1D-myo-inositol 3-phosphate (1-18:0, 2-16:1) transport, vacuolar membrane-Golgi membrane | 1-phosphatidyl-1D-myo-inositol 3-phosphate (1-18:0, 2-16:1) (s_3394) ⇌ 1-phosphatidyl-1D-myo-inositol 3-phosphate (1-18:0, 2-16:1) (s_3570) | cytoplasm | - | - | -
r_3944: 1-phosphatidyl-1D-myo-inositol 3-phosphate (1-18:1, 2-16:1) transport, vacuolar membrane-Golgi membrane | 1-phosphatidyl-1D-myo-inositol 3-phosphate (1-18:1, 2-16:1) (s_3395) ⇌ 1-phosphatidyl-1D-myo-inositol 3-phosphate (1-18:1, 2-16:1) (s_3571) | cytoplasm | - | - | -
r_3945: 1-phosphatidyl-1D-myo-inositol 3-phosphate (1-16:0, 2-18:1) transport, vacuolar membrane-Golgi membrane | 1-phosphatidyl-1D-myo-inositol 3-phosphate (1-16:0, 2-18:1) (s_3396) ⇌ 1-phosphatidyl-1D-myo-inositol 3-phosphate (1-16:0, 2-18:1) (s_3572) | cytoplasm | - | - | -
r_3946: 1-phosphatidyl-1D-myo-inositol 3-phosphate (1-16:1, 2-18:1) transport, vacuolar membrane-Golgi membrane | 1-phosphatidyl-1D-myo-inositol 3-phosphate (1-16:1, 2-18:1) (s_3397) ⇌ 1-phosphatidyl-1D-myo-inositol 3-phosphate (1-16:1, 2-18:1) (s_3573) | cytoplasm | - | - | -
r_3947: 1-phosphatidyl-1D-myo-inositol 3-phosphate (1-18:0, 2-18:1) transport, vacuolar membrane-Golgi membrane | 1-phosphatidyl-1D-myo-inositol 3-phosphate (1-18:0, 2-18:1) (s_3398) ⇌ 1-phosphatidyl-1D-myo-inositol 3-phosphate (1-18:0, 2-18:1) (s_3574) | cytoplasm | - | - | -
r_3948: 1-phosphatidyl-1D-myo-inositol 3-phosphate (1-18:1, 2-18:1) transport, vacuolar membrane-Golgi membrane | 1-phosphatidyl-1D-myo-inositol 3-phosphate (1-18:1, 2-18:1) (s_3399) ⇌ 1-phosphatidyl-1D-myo-inositol 3-phosphate (1-18:1, 2-18:1) (s_3575) | cytoplasm | - | - | -